reference_database_900 (csiro/PLUM): Glycolysis / Gluconeogenesis
Organism: Pseudomonas aeruginosa PAO1
4 reactions and 6 genes.
The model file names no subsystems; reactions are grouped by the subsystem or pathway that their identifiers have in BiGG, VMH, KEGG or MetaCyc, so a group may be only a fragment of its pathway.

1. glucose-1-phosphate adenylyltransferase (GLGC), EC 2.7.7.27
   D-Glucose 1-phosphate + ATP + H+ => ADPglucose + Diphosphate  (cytosol)

2. glycogen synthase (ADPGlc) (GLCS1), EC 2.4.1.21
   ADPglucose => Glycogen C6H10O5 + ADP + H+  (cytosol)
   Genes: PA2165

3. pyruvate dehydrogenase (PDH), EC 1.2.1, 1.2.1.51, 1.2.4.1
   CoA + NAD+ + Pyruvate => Acetyl-CoA + CO2 + NADH  (cytosol)
   Genes: aceE [PA5015] and aceF [PA5016] and lpd3 [PA4829] and PA3417 and PA3416

4. Phosphoglycerate kinase (PGK), EC 2.7.2.3
   3-Phospho-D-glycerate + ATP => 3-Phospho-D-glyceroyl phosphate + ADP  (cytosol)
   Rhea http://identifiers.org/rhea/14801, http://identifiers.org/rhea/14802

Genes: PA2165, aceE, aceF, lpd3, PA3417, PA3416